1496.3078.PATRIC.KEGGprot.bhi (csbl/cdifficile_diet_interactions): Aminobenzoate degradation
Organism: an organism or community that the file does not name
5 reactions and 9 genes.
The model file names no subsystems; reactions are grouped by the subsystem or pathway that their identifiers have in BiGG, VMH, KEGG or MetaCyc, so a group may be only a fragment of its pathway.
Identifiers like cdc:CD196_2518 are KEGG genes, often of other species, which seem to stand in for this genome's matching genes.

1. 3-hydroxy-5-oxohexanoyl-CoA:acetate CoA-transferase, EC 2.8.3.-, 2.8.3.8
   3-Hydroxy-5-oxohexanoate + Acetyl-CoA <=> 3-Hydroxy-5-oxohexanoyl-CoA + Acetate  (cytosol)
   Genes: cdc:CD196_2518 or cdf:CD630_26780

2. Nitrile aminohydrolase, EC 3.5.5.1
   Cyanobenzene + 2 H2O <=> NH3 + Benzoate  (cytosol)
   Genes: cdf:CD630_28420 or lrs:PX52LOC_04805

3. Acylamide aminohydrolase, EC 3.5.1.4
   Benzamide + H2O => NH3 + Benzoate  (cytosol)
   Genes: vei:Veis_0353 or fbt:D770_25305 or lagg:B0E33_10030

4. 4-Hydroxybenzoate Carboxy-Lyase (Phenol-Forming), EC 4.1.1.61
   4-Hydroxybenzoate + H+ => Phenol + CO2  (cytosol)
   Genes: din:Selin_2041

5. vanillin:NAD oxidoreductase, EC 1.2.1.67
   Vanillin + H2O + NAD <=> Vanillate + NADH + 2 H+  (cytosol)
   Genes: phr:C6569_00880

Genes: cdc:CD196_2518, cdf:CD630_26780, cdf:CD630_28420, lrs:PX52LOC_04805, vei:Veis_0353, fbt:D770_25305, lagg:B0E33_10030, din:Selin_2041, phr:C6569_00880